Squalene and cholesterol synthesis in Streptococcus pneumoniae 357
Subsystem of AGORA2 Streptococcus pneumoniae 357, a genome-scale metabolic model of Streptococcus pneumoniae 357, version 2.01. It holds 4 reactions and 4 genes.

reaction | equation | compartment | EC | gene rule | PMID
HMGCOAS: Hydroxymethylglutaryl CoA synthase | CoA + H+ + Hydroxymethylglutaryl-CoA ⇌ Acetoacetyl-CoA + Acetyl-CoA + H2O | cytosol | 2.3.3.10 | C944_RS19470 | -
PMEVKc: Phosphomevalonate Kinase, Cytosol | (R)-5-phosphonatomevalonate(3-) + ATP → (R)-5-Diphosphomevalonate + ADP | cytosol | - | C944_RS20305 | -
DPMVDc: Diphosphomevalonate Decarboxylase, Cytosol | (R)-5-Diphosphomevalonate + ATP → ADP + CO2 + Isopentenyl diphosphate + phosphate | cytosol | - | C944_RS20310 | -
IPDDI: Isopentenyl-Diphosphate D-Isomerase | Isopentenyl diphosphate ⇌ Dimethylallyl diphosphate | cytosol | 5.3.3.2 | C944_RS20300 | -